AGORA2 Escherichia coli LCT EC106: Methane metabolism
Organism: Escherichia coli LCT EC106
5 reactions and 6 genes.

- D-arabino-6-Phospho-hex-3-ulose ⇌ D-Fructose 6-phosphate in the cytosol. 6-phospho-3-hexuloisomerase (EC 5.3.1.27), encoded by WP_000339041.1 or (WP_001149592.1 or UW5_RS0116175).
- alpha,beta-Dihydroxyethyl-ThDP + formaldehyde ⇌ glycerone + H+ + Thiamine diphosphate in the cytosol. alpha,beta-Dihydroxyethyl-TPP:formaldehyde glycolaldehydetransferase, encoded by WP_000006816.1.
- formaldehyde + D-xylulose 5-phosphate(2-) ⇌ glycerone + Glyceraldehyde 3-phosphate in the cytosol. D-Xylulose-5-phosphate:formaldehyde glycolaldehydetransferase, encoded by WP_000006816.1.
- hydroxymethylglutathione + NAD+ ⇌ S-formylglutathionate(1-) + H+ + NADH in the cytosol. formaldehyde dehydrogenase (EC 1.1.1, 1.1.1.284), encoded by UW5_RS0123805 or WP_000842109.1.
- S-(hydroxymethyl)glutathione(1-) + NADP+ ⇌ S-formylglutathionate(1-) + H+ + NADPH in the cytosol. S-(hydroxymethyl)glutathione:NADP+ oxidoreductase (EC 1.1.1.284), encoded by UW5_RS0123805 or WP_000842109.1.

Genes: WP_000339041.1, WP_001149592.1, UW5_RS0116175, WP_000006816.1, UW5_RS0123805, WP_000842109.1